One subsystem of Gut microbiome atlas model msp_1382, a genome-scale metabolic model of Clostridiales bacterium CIM:MAG 1534 (metagenomic species pangenome msp_1382): 8 reactions.
The model file names no subsystems; reactions are grouped by the subsystem or pathway that their identifiers have in BiGG, VMH, KEGG or MetaCyc, so a group may be only a fragment of its pathway.

1. 2-Acetolactate pyruvate-lyase (carboxylating), EC 2.2.1.6, 4.1.3.18
   2 Pyruvate + H+ => CO2 + ALCTT  (cytosol)

2. ATP:pantothenate 4'-phosphotransferase, EC 2.7.1.33, 2.7.1.34
   ATP + Pantetheine => ADP + Phosphopantetheine  (cytosol)

3. ATP:pantetheine-4'-phosphate adenylyltransferase, EC 2.7.7.3
   ATP + Phosphopantetheine <=> PPi + Dephospho-CoA  (cytosol)

4. ATP:dephospho-CoA 3'-phosphotransferase, EC 2.7.1.24
   ATP + Dephospho-CoA => ADP + CoA  (cytosol)

5. ATP:pantothenate 4'-phosphotransferase, EC 2.7.1.33
   ATP + N-Pantothenoylcysteine <=> ADP + (R)-4'-Phosphopantothenoyl-L-cysteine  (cytosol)

6. N-[(R)-4'-Phosphopantothenoyl]-L-cysteine carboxy-lyase, EC 4.1.1.36
   H+ + (R)-4'-Phosphopantothenoyl-L-cysteine => CO2 + Phosphopantetheine  (cytosol)

7. CoA:apo-[acyl-carrier-protein] pantetheinephosphotransferase, EC 2.7.8.7
   CoA + apo-ACP => Adenosine 3-5-bisphosphate + ACP  (cytosol)

8. ATP:pantothenate 4'-phosphotransferase, EC 2.7.1.33
   ATP + PAN => ADP + 4-phosphopantothenate  (cytosol)

Subsystem: Pantothenate and CoA biosynthesis